One carbon pool by folate in Serratia marcescens
Subsystem of Serratia_marcescens_subsp__marcescens_ATCC_13880_SEED_model (auz107/DS_Lab), a genome-scale metabolic model of Serratia marcescens. It holds 7 reactions and 7 genes.
The model file names no subsystems; reactions are grouped by the subsystem or pathway that their identifiers have in BiGG, VMH, KEGG or MetaCyc, so a group may be only a fragment of its pathway.

1. 5-methyltetrahydrofolate:NADP+ oxidoreductase, EC 1.7.99.5
   NADP + 5-Methyltetrahydrofolate ⇌ H+ + 5-10-Methylenetetrahydrofolate + NADPH  (cytosol_0)
   Genes: kb|g.242798.CDS.1791

2. 5-methyltetrahydrofolate:NAD+ oxidoreductase, EC 1.5.1.20
   5-Methyltetrahydrofolate + NAD ⇌ H+ + NADH + 5-10-Methylenetetrahydrofolate  (cytosol_0)
   Genes: kb|g.242798.CDS.1791

3. 5,10-methylenetetrahydrofolate:NADP+ oxidoreductase, EC 1.5.1.5
   NADP + 5-10-Methylenetetrahydrofolate ⇌ 5-10-Methenyltetrahydrofolate + NADPH  (cytosol_0)
   Genes: kb|g.242798.CDS.4622 and kb|g.242798.CDS.4622

4. 5,10-Methenyltetrahydrofolate 5-hydrolase(decyclizing), EC 3.5.4.9
   H2O + 5-10-Methenyltetrahydrofolate ⇌ 10-Formyltetrahydrofolate + H+  (cytosol_0)
   Genes: kb|g.242798.CDS.4622 and kb|g.242798.CDS.4622

5. 5-Formyltetrahydrofolate cyclo-ligase (ADP-forming), EC 6.3.3.2
   ATP + 5-Formyltetrahydrofolate → 5-10-Methenyltetrahydrofolate + Phosphate + ADP  (cytosol_0)
   Genes: kb|g.242798.CDS.1019

6. 5,6,7,8-Tetrahydrofolate:NADP+ oxidoreductase, EC 1.5.1.3
   NADP + Tetrahydrofolate ⇌ H+ + Dihydrofolate + NADPH  (cytosol_0)
   Genes: (kb|g.242798.CDS.99 or kb|g.242798.CDS.3717 or kb|g.242798.CDS.3756) or kb|g.242798.CDS.3669

7. Dihydrofolate:NADP+ oxidoreductase, EC 1.5.1.3
   NADP + Dihydrofolate ⇌ H+ + Folate + NADPH  (cytosol_0)
   Genes: (kb|g.242798.CDS.99 or kb|g.242798.CDS.3717 or kb|g.242798.CDS.3756) or kb|g.242798.CDS.3669